# Cardiolipin Biosynthesis CL(i-12:0/i-14:0/i-17:0/a-13:0) (SMP0051908, PW052816)

Organism: Homo sapiens
Category: Disease

## Description
Cardiolipin (CL) is an important component of the inner mitochondrial membrane where it constitutes about 20% of the total lipid composition. It is essential for the optimal function of numerous enzymes that are involved in mitochondrial energy metabolism. (Wikipedia) Cardiolipin biosynthesis occurs mainly in the mitochondria, but there also exists an alternative synthesis route for CDP-diacylglycerol that takes place in the endoplasmic reticulum. This second route may supplement this pathway. All membrane-localized enzymes are coloured dark green in the image. First, dihydroxyacetone phosphate (or glycerone phosphate) from glycolysis is used by the cytosolic enzyme glycerol-3-phosphate dehydrogenase [NAD(+)] to synthesize sn-glycerol 3-phosphate. Second, the mitochondrial outer membrane enzyme glycerol-3-phosphate acyltransferase esterifies an acyl-group to the sn-1 position of sn-glycerol 3-phosphate to form 1-acyl-sn-glycerol 3-phosphate (lysophosphatidic acid or LPA). Third, the enzyme 1-acyl-sn-glycerol-3-phosphate acyltransferase converts LPA into phosphatidic acid (PA or 1,2-diacyl-sn-glycerol 3-phosphate) by esterifying an acyl-group to the sn-2 position of the glycerol backbone. PA is then transferred to the inner mitochondrial membrane to continue cardiolipin synthesis. Fourth, magnesium-dependent phosphatidate cytidylyltransferase catalyzes the conversion of PA into CDP-diacylglycerol. Fifth, CDP-diacylglycerol--glycerol-3-phosphate 3-phosphatidyltransferase synthesizes phosphatidylglycerophosphate (PGP). Sixth, phosphatidylglycerophosphatase and protein-tyrosine phosphatase dephosphorylates PGP to form phosphatidylglycerol (PG). Last, cardiolipin synthase catalyzes the synthesis of cardiolipin by transferring a phosphatidyl group from a second CDP-diacylglycerol to PG. It requires a divalent metal cation cofactor. Newly synthesized cardiolipins undergo remodeling, a process carried out by the enzyme tafazzin. A mutated tafazzin gene disrupts this post-synthetic remodeling and causes Barth syndrome (BTHS), an X-linked human disease (PMID: 16973164). BTHS patients seem to lack acyl specificity and consequently, many potential cardiolipin species can exist (PMID: 16226238).

## Reactions and transport
1. NADH + Dihydroxyacetone phosphate + Hydrogen Ion => NAD + Glycerol 3-phosphate; catalyst: Glycerol-3-phosphate dehydrogenase [NAD(+)], cytoplasmic (GPD1)
2. Isododecanoyl-CoA + Glycerol 3-phosphate => Coenzyme A + LPA(i-12:0/0:0); catalyst: Glycerol-3-phosphate acyltransferase 1, mitochondrial (GPAM)
3. LPA(i-12:0/0:0) + Isotetradecanoyl-CoA => Coenzyme A + PA(i-12:0/i-14:0); catalyst: 1-acyl-sn-glycerol-3-phosphate acyltransferase epsilon (AGPAT5)
4. PA(i-12:0/i-14:0) + Cytidine triphosphate => Pyrophosphate + CDP-DG(i-12:0/i-14:0); catalyst: Phosphatidate cytidylyltransferase 2 (CDS2); EC 2.7.7.41
5. Glycerol 3-phosphate + CDP-DG(i-12:0/i-14:0) => Cytidine monophosphate + PGP(i-12:0/i-14:0); catalyst: CDP-diacylglycerol--glycerol-3-phosphate 3-phosphatidyltransferase, mitochondrial (PGS1); EC 2.7.8.5
6. PGP(i-12:0/i-14:0) + Water => PG(i-12:0/i-14:0) + Phosphate; catalyst: Phosphatidylglycerophosphatase and protein-tyrosine phosphatase 1 (PTPMT1)
7. CDP-DG(i-17:0/a-13:0) + PG(i-12:0/i-14:0) => Cytidine monophosphate + CL(i-12:0/i-14:0/i-17:0/a-13:0); catalyst: Cardiolipin synthase (CRLS1)

## Linked pathways
Glycolysis via Dihydroxyacetone phosphate

## Proteins
Phosphatidate cytidylyltransferase 2 (CDS2, O95674); Cardiolipin synthase (CRLS1, Q9UJA2); CDP-diacylglycerol--glycerol-3-phosphate 3-phosphatidyltransferase, mitochondrial (PGS1, Q32NB8); Glycerol-3-phosphate acyltransferase 1, mitochondrial (GPAM, Q9HCL2); Glycerol-3-phosphate dehydrogenase [NAD(+)], cytoplasmic (GPD1, P21695); Phosphatidylglycerophosphatase and protein-tyrosine phosphatase 1 (PTPMT1, Q8WUK0); 1-acyl-sn-glycerol-3-phosphate acyltransferase epsilon (AGPAT5, Q9NUQ2)

## Metabolites
CDP-DG(i-12:0/i-14:0); CDP-DG(i-17:0/a-13:0); CL(i-12:0/i-14:0/i-17:0/a-13:0); Coenzyme A; Cytidine monophosphate; Cytidine triphosphate; Dihydroxyacetone phosphate; Glycerol 3-phosphate; Hydrogen Ion; Isododecanoyl-CoA; Isotetradecanoyl-CoA; LPA(i-12:0/0:0); NAD; NADH; PA(i-12:0/i-14:0); PG(i-12:0/i-14:0); PGP(i-12:0/i-14:0); Phosphate; Pyrophosphate; Water

## References
PMID 16678169, PMID 21173190, PMID 22409430, PMID 18238778, PMID 16460752, PMID 24549054, PMID 7772607, PMID 14702039, PMID 17974005